AGORA2 Escherichia coli 2866450: Pyrimidine synthesis
Organism: Escherichia coli 2866450
23 reactions and 21 genes.

- 2 ATP + L-glutamine + Water + Bicarbonate → 2 ADP + Carbamoyl phosphate + L-glutamate + 2 proton + hydrogenphosphate in the cytosol. Carbamoyl-Phosphate Synthase (Glutamine-Hydrolysing) (EC 6.3.5.5), encoded by 1116028.3.177_4.peg or 1116028.3.178_1.peg.
- L-aspartate + Carbamoyl phosphate → N-Carbamoyl-L-aspartate + proton + hydrogenphosphate in the cytosol. aspartate carbamoyltransferase (EC 2.1.3.2), encoded by 1116028.3.4895_5.peg.
- (S)-dihydroorotate + Water ⇌ N-Carbamoyl-L-aspartate + proton in the cytosol. Dihydroorotase (EC 3.5.2.3), encoded by 1116028.3.1306_6.peg.
- ATP + L-glutamine + Water + UTP → ADP + CTP + L-glutamate + 2 proton + hydrogenphosphate in the cytosol. CTP Synthase (Glutamine) (EC 6.3.4.2), encoded by 1116028.3.3180_19.peg.
- (S)-dihydroorotate + Ubiquinone-8 → Orotate + Ubiquinol-8 in the cytosol. dihydoorotic acid dehydrogenase (quinone8) (EC 1.3.5.2), encoded by 1116028.3.1195_12.peg.
- Orotate + 5-Phospho-alpha-D-ribose 1-diphosphate → Orotidine 5-phosphate + Diphosphate in the cytosol. Orotidine-5-phosphate pyrophosphate phosphoribosyltransferase (EC 2.4.2.10), encoded by 1116028.3.4250_13.peg.
- proton + Orotidine 5-phosphate → Carbon dioxide + UMP in the cytosol. Orotidine-5-Phosphate Decarboxylase (EC 4.1.1.23), encoded by 1116028.3.1560_14.peg.
- (S)-dihydroorotate + Menaquinone 8 → Menaquinol 8 + Orotate in the cytosol. dihydroorotic acid (menaquinone-8) (EC 1.3.5.2), encoded by 1116028.3.1195_12.peg.
- ATP + Uridine → ADP + proton + UMP in the cytosol. Uridine Kinase (ATP:Uridine) (EC 2.7.1.213, 2.7.1.48), encoded by EC2866450_RS12355 or WP_001295424.1 or (EC2866450_RS16425 or WP_000808376.1).
- Cytidine + dCTP → CMP + dCDP + proton in the cytosol. cytidine kinase (dCTP:Cytidine) (EC 2.7.1.48), encoded by EC2866450_RS12355 or (EC2866450_RS16425 or WP_000808376.1).
- Cytidine + dUTP → CMP + dUDP + proton in the cytosol. cytidine kinase (dUTP:Cytidine) (EC 2.7.1.48), encoded by EC2866450_RS12355 or (WP_000808376.1 or EC2866450_RS16425).
- Cytidine + dATP → CMP + dADP + proton in the cytosol. cytidine kinase (dATP:Cytidine) (EC 2.7.1.48), encoded by EC2866450_RS12355 or (EC2866450_RS16425 or WP_000808376.1).
- Cytidine + dGTP → CMP + dGDP + proton in the cytosol. cytidine kinase (dGTP:Cytidine) (EC 2.7.1.48), encoded by EC2866450_RS12355 or (EC2866450_RS16425 or WP_000808376.1).
- Cytidine + dTTP → CMP + dTDP + proton in the cytosol. cytidine kinase (dTTP:Cytidine) (EC 2.7.1.48), encoded by EC2866450_RS12355 or (EC2866450_RS16425 or WP_000808376.1).
- GTP + Uridine → GDP + proton + UMP in the cytosol. uridine kinase (GTP:Uridine) (EC 2.7.1.48), encoded by EC2866450_RS12355 or WP_001295424.1 or (EC2866450_RS16425 or WP_000808376.1).
- ITP(3-) + Uridine → proton + IDP(3-) + UMP in the cytosol. uridine kinase (ITP:Uridine) (EC 2.7.1.48), encoded by EC2866450_RS12355 or WP_001295424.1 or (WP_000808376.1 or EC2866450_RS16425).
- Uridine + UTP → proton + UDP + UMP in the cytosol. uridine kinase (UTP:Uridine) (EC 2.7.1.48), encoded by EC2866450_RS12355 or (EC2866450_RS16425 or WP_000808376.1).
- dCTP + Uridine → dCDP + proton + UMP in the cytosol. uridine kinase (dCTP:Uridine) (EC 2.7.1.48), encoded by EC2866450_RS12355 or (WP_000808376.1 or EC2866450_RS16425).
- dUTP + Uridine → dUDP + proton + UMP in the cytosol. uridine kinase (dUTP:Uridine) (EC 2.7.1.48), encoded by EC2866450_RS12355 or (WP_000808376.1 or EC2866450_RS16425).
- dATP + Uridine → dADP + proton + UMP in the cytosol. uridine kinase (dATP:Uridine) (EC 2.7.1.48), encoded by EC2866450_RS12355 or (EC2866450_RS16425 or WP_000808376.1).
- dGTP + Uridine → dGDP + proton + UMP in the cytosol. uridine kinase (dGTP:Uridine) (EC 2.7.1.48), encoded by EC2866450_RS12355 or (WP_000808376.1 or EC2866450_RS16425).
- dTTP + Uridine → dTDP + proton + UMP in the cytosol. uridine kinase (dTTP:Uridine) (EC 2.7.1.48), encoded by EC2866450_RS12355 or (EC2866450_RS16425 or WP_000808376.1).
- alpha-D-Ribose 5-phosphate + uracil ⇌ Water + Pseudouridine 5-phosphate in the cytosol. yUMP synthetase (EC 4.2.1.70), encoded by (EC2866450_RS19235 and EC2866450_RS13705) or (EC2866450_RS01150 and EC2866450_RS07950 and (WP_000846343.1 or EC2866450_RS06890) and EC2866450_RS15375 and EC2866450_RS07365 and EC2866450_RS13070).

Genes: 1116028.3.4895_5.peg, 1116028.3.177_4.peg, 1116028.3.178_1.peg, 1116028.3.3180_19.peg, 1116028.3.1195_12.peg, 1116028.3.1306_6.peg, 1116028.3.1560_14.peg, 1116028.3.4250_13.peg, EC2866450_RS12355, WP_001295424.1, EC2866450_RS16425, WP_000808376.1, EC2866450_RS19235, EC2866450_RS13705, EC2866450_RS01150, EC2866450_RS07950, WP_000846343.1, EC2866450_RS06890, EC2866450_RS15375, EC2866450_RS07365, EC2866450_RS13070